One subsystem of Carnobacterium_maltaromaticum_A42_bc86_testmultiplegenomes (TheMEMOLab/SalmonMicrobialGenomeAtlas_SMGA), a genome-scale metabolic model of Carnobacterium maltaromaticum: 7 reactions and 34 genes.
The model file names no subsystems; reactions are grouped by the subsystem or pathway that their identifiers have in BiGG, VMH, KEGG or MetaCyc, so a group may be only a fragment of its pathway.

1. UDP glucose 4 epimerase, EC 5.1.3.2
   UDPglucose <-> UDPgalactose  (cytosol)
   Genes: Carnobacterium_maltaromaticum_A42_bc86__testmultiplegenomes.RAST.CDS.3788 or Carnobacterium_maltaromaticum_A42_bc86__testmultiplegenomes.RAST.CDS.3406 or Carnobacterium_maltaromaticum_A42_bc86__testmultiplegenomes.RAST.CDS.3405 or Carnobacterium_maltaromaticum_A42_bc86__testmultiplegenomes.RAST.CDS.3404 or Carnobacterium_maltaromaticum_A42_bc86__testmultiplegenomes.RAST.CDS.19

2. UDP D galactopyranose furanomutase, EC 5.4.99.9
   UDPgalactose <-> UDP-D-galacto-1,4-furanose  (cytosol)
   Genes: Carnobacterium_maltaromaticum_A42_bc86__testmultiplegenomes.RAST.CDS.4234 or Carnobacterium_maltaromaticum_A42_bc86__testmultiplegenomes.RAST.CDS.4235

3. sucrose glucohydrolase, EC 3.2.1.10, 3.2.1.20, 3.2.1.48
   H2O + Sucrose -> D-Glucose + D-Fructose  (cytosol)
   Genes: Carnobacterium_maltaromaticum_A42_bc86__testmultiplegenomes.RAST.CDS.667 or Carnobacterium_maltaromaticum_A42_bc86__testmultiplegenomes.RAST.CDS.668

4. ATP D tagatose 6 phosphate 1 phosphotransferase, EC 2.7.1.11, 2.7.1.144, 2.7.1.56
   ATP + D-Tagatose 6-phosphate <-> ADP + H+ + D-Tagatose 1,6-biphosphate  (cytosol)
   Genes: (Carnobacterium_maltaromaticum_A42_bc86__testmultiplegenomes.RAST.CDS.1948 or Carnobacterium_maltaromaticum_A42_bc86__testmultiplegenomes.RAST.CDS.1947) or (Carnobacterium_maltaromaticum_A42_bc86__testmultiplegenomes.RAST.CDS.3038 or Carnobacterium_maltaromaticum_A42_bc86__testmultiplegenomes.RAST.CDS.3037 or Carnobacterium_maltaromaticum_A42_bc86__testmultiplegenomes.RAST.CDS.152)

5. D tagatose 1 6 bisphosphate D glyceraldehyde 3 phosphate lyase glycerone phosphate forming, EC 4.1.2.40
   D-Tagatose 1,6-biphosphate <-> Dihydroxyacetone phosphate + Glyceraldehyde 3-phosphate  (cytosol)
   Genes: Carnobacterium_maltaromaticum_A42_bc86__testmultiplegenomes.RAST.CDS.1071 or Carnobacterium_maltaromaticum_A42_bc86__testmultiplegenomes.RAST.CDS.3036 or Carnobacterium_maltaromaticum_A42_bc86__testmultiplegenomes.RAST.CDS.1072 or Carnobacterium_maltaromaticum_A42_bc86__testmultiplegenomes.RAST.CDS.1073

6. N acetyl D galactosamine 6 phosphate amidohydrolase, EC 3.5.1.25
   H2O + N Acetyl D galactosamine 6 phosphate C8H16NO9P <-> Acetate + D Galactosamine 6 phosphate C6H14NO8P  (cytosol)
   Genes: (Carnobacterium_maltaromaticum_A42_bc86__testmultiplegenomes.RAST.CDS.519 or Carnobacterium_maltaromaticum_A42_bc86__testmultiplegenomes.RAST.CDS.3368 or Carnobacterium_maltaromaticum_A42_bc86__testmultiplegenomes.RAST.CDS.520) or (Carnobacterium_maltaromaticum_A42_bc86__testmultiplegenomes.RAST.CDS.3040 or Carnobacterium_maltaromaticum_A42_bc86__testmultiplegenomes.RAST.CDS.3039)

7. Protein Npai phosphohistidine sugar Npai phosphotransferase, EC 2.7.1.69
   nprsphis + Galactitol <-> Galactitol 1-phosphate + phis  (cytosol)
   Genes: Carnobacterium_maltaromaticum_A42_bc86__testmultiplegenomes.RAST.CDS.155 or Carnobacterium_maltaromaticum_A42_bc86__testmultiplegenomes.RAST.CDS.156 or (Carnobacterium_maltaromaticum_A42_bc86__testmultiplegenomes.RAST.CDS.3851 or Carnobacterium_maltaromaticum_A42_bc86__testmultiplegenomes.RAST.CDS.3852) or (Carnobacterium_maltaromaticum_A42_bc86__testmultiplegenomes.RAST.CDS.304 or Carnobacterium_maltaromaticum_A42_bc86__testmultiplegenomes.RAST.CDS.855 or Carnobacterium_maltaromaticum_A42_bc86__testmultiplegenomes.RAST.CDS.3853) or (Carnobacterium_maltaromaticum_A42_bc86__testmultiplegenomes.RAST.CDS.966 or Carnobacterium_maltaromaticum_A42_bc86__testmultiplegenomes.RAST.CDS.97 or Carnobacterium_maltaromaticum_A42_bc86__testmultiplegenomes.RAST.CDS.3854 or Carnobacterium_maltaromaticum_A42_bc86__testmultiplegenomes.RAST.CDS.303)

Subsystem: Galactose metabolism